A KEGG organism pathway
Organism: Sphingopyxis sp. QXT-31 (Prokaryotes > Bacteria > Alphaproteobacteria > Sphingopyxis)
Derived from the reference map by orthology, which does not show that the pathway is active here.

Genes
- BWQ93_11945: 8-amino-7-oxononanoate synthase [K00654; EC 2.3.1.50]
- BWQ93_04795: histidine ammonia-lyase [K01745; EC 4.3.1.3]

Name of this pathway: Cornified envelope formation - Sphingopyxis sp. QXT-31
KEGG pathway sphq04382
Class: Organismal Systems > Development and regeneration
